Pathway: Carbon metabolism - Chloroflexus aurantiacus
KEGG pathway cau01200
Organism: Chloroflexus aurantiacus (Prokaryotes > Bacteria > Chloroflexota > Chloroflexus)
Derived from the reference map by orthology, which does not show that the pathway is active here.
Class: Pathway map

3-Hydroxypropionate bi-cycle (module M00376, complete in this genome)
1) Acetyl-CoA => Malonyl-CoA. ATP + Acetyl-CoA + HCO3- <=> ADP + Orthophosphate + Malonyl-CoA (R00742, EC 6.4.1.2). Catalysed by acetyl-CoA carboxylase, biotin carboxylase subunit: Caur_3421; acetyl-CoA carboxylase carboxyl transferase subunit alpha: Caur_1647; acetyl-CoA carboxylase carboxyl transferase subunit beta: Caur_1648; acetyl-CoA carboxylase biotin carboxyl carrier protein: Caur_3739; acetyl-CoA/propionyl-CoA/long-chain acyl-CoA carboxylase, biotin carboxylase, biotin carboxyl carrier protein: Caur_1378.
2) Malonyl-CoA => 3-Oxopropanoate. 3-Oxopropanoate + CoA + NADP+ <=> Malonyl-CoA + NADPH + H+ (R00740, EC 1.2.1.75). Catalysed by malonyl-CoA reductase / 3-hydroxypropionate dehydrogenase (NADP+): Caur_2614.
3) 3-Oxopropanoate => 3-Hydroxypropanoate. 3-Hydroxypropanoate + NADP+ <=> 3-Oxopropanoate + NADPH + H+ (R09289, EC 1.1.1.298). Catalysed by malonyl-CoA reductase / 3-hydroxypropionate dehydrogenase (NADP+): Caur_2614.
4) 3-Hydroxypropanoate => 3-Hydroxypropionyl-CoA. 3-Hydroxypropionyl-CoA + Diphosphate + AMP <=> 3-Hydroxypropanoate + CoA + ATP (R09286, EC 6.2.1.36). Catalysed by acrylyl-CoA reductase (NADPH) / 3-hydroxypropionyl-CoA dehydratase / 3-hydroxypropionyl-CoA synthetase: Caur_0613.
5) 3-Hydroxypropionyl-CoA => Propenoyl-CoA. 3-Hydroxypropionyl-CoA <=> Propenoyl-CoA + H2O (R03045, EC 4.2.1.116). Catalysed by acrylyl-CoA reductase (NADPH) / 3-hydroxypropionyl-CoA dehydratase / 3-hydroxypropionyl-CoA synthetase: Caur_0613.
6) Propenoyl-CoA => Propanoyl-CoA. Propanoyl-CoA + NADP+ <=> Propenoyl-CoA + NADPH + H+ (R00919, EC 1.3.1.84). Catalysed by acrylyl-CoA reductase (NADPH) / 3-hydroxypropionyl-CoA dehydratase / 3-hydroxypropionyl-CoA synthetase: Caur_0613.
7) Propanoyl-CoA => (S)-Methylmalonyl-CoA. ATP + Propanoyl-CoA + HCO3- <=> ADP + Orthophosphate + (S)-Methylmalonyl-CoA (R01859, EC 6.4.1.3). Catalysed by acetyl-CoA/propionyl-CoA/long-chain acyl-CoA carboxylase, biotin carboxylase, biotin carboxyl carrier protein: Caur_1378; propionyl-CoA carboxylase: Caur_2034.
8) (S)-Methylmalonyl-CoA => (R)-Methylmalonyl-CoA. (R)-Methylmalonyl-CoA <=> (S)-Methylmalonyl-CoA (R02765, EC 5.1.99.1). Catalysed by methylmalonyl-CoA/ethylmalonyl-CoA epimerase: Caur_3037.
9) (R)-Methylmalonyl-CoA <=> Succinyl-CoA (R00833, EC 5.4.99.2). Catalysed by methylmalonyl-CoA mutase: Caur_2508, Caur_2509; methylmalonyl-CoA mutase, N-terminal domain: Caur_1844; methylmalonyl-CoA mutase, C-terminal domain: Caur_0042.
10) Succinyl-CoA <=> Succinate. Succinyl-CoA + (S)-Malate <=> Succinate + L-Malyl-CoA (R00406, EC 2.8.3.22). Catalysed by succinyl-CoA:(S)-malate CoA-transferase subunit A: Caur_0179; succinyl-CoA:(S)-malate CoA-transferase subunit B: Caur_0178.
11) Succinate <=> Fumarate. Quinone + Succinate <=> Hydroquinone + Fumarate (R02164, EC 1.3.5.1). Catalysed by succinate dehydrogenase flavoprotein subunit: Caur_1881; succinate dehydrogenase iron-sulfur subunit: Caur_1880; succinate dehydrogenase cytochrome b subunit: Caur_1882.
12) Fumarate <=> (S)-Malate. (S)-Malate <=> Fumarate + H2O (R01082, EC 4.2.1.2). Catalysed by fumarate hydratase, class II: Caur_1443.
13) (S)-Malate <=> L-Malyl-CoA. Reaction R00406 (Caur_0179, Caur_0178), as in step 10 of module M00376.
14) L-Malyl-CoA <=> Acetyl-CoA + Glyoxylate (R00473, EC 4.1.3.24). Catalysed by malyl-CoA/(S)-citramalyl-CoA lyase: Caur_0174.
15) From the product of step 6: Propanoyl-CoA <=> L-erythro-3-Methylmalyl-CoA. Propanoyl-CoA + Glyoxylate <=> L-erythro-3-Methylmalyl-CoA (R00934, EC 4.1.3.24). Catalysed by malyl-CoA/(S)-citramalyl-CoA lyase: Caur_0174.
16) L-erythro-3-Methylmalyl-CoA <=> 2-Methylfumaryl-CoA. L-erythro-3-Methylmalyl-CoA <=> 2-Methylfumaryl-CoA + H2O (R05076, EC 4.2.1.148). Catalysed by 2-methylfumaryl-CoA hydratase: Caur_0173.
17) 2-Methylfumaryl-CoA <=> 3-Methylfumaryl-CoA (R09283, EC 5.4.1.3). Catalysed by 2-methylfumaryl-CoA isomerase: Caur_0175.
18) 3-Methylfumaryl-CoA => (3S)-Citramalyl-CoA. 3-Methylfumaryl-CoA + H2O <=> (3S)-Citramalyl-CoA (R09282, EC 4.2.1.153). Catalysed by 3-methylfumaryl-CoA hydratase: Caur_0180.
19) (3S)-Citramalyl-CoA <=> Acetyl-CoA + Pyruvate (R00237, EC 4.1.3.25). Catalysed by malyl-CoA/(S)-citramalyl-CoA lyase: Caur_0174.

Pentose phosphate pathway (Pentose phosphate cycle) (module M00004, complete in this genome)
1) beta-D-Glucose 6-phosphate => D-Glucono-1,5-lactone 6-phosphate. beta-D-Glucose 6-phosphate + NADP+ <=> D-Glucono-1,5-lactone 6-phosphate + NADPH + H+ (R02736, EC 1.1.1.363, 1.1.1.49). Catalysed by glucose-6-phosphate 1-dehydrogenase: Caur_0501. Alternatively: beta-D-Glucose 6-phosphate + NAD+ <=> D-Glucono-1,5-lactone 6-phosphate + NADH + H+ (R10907, EC 1.1.1.363). Catalysed by glucose-6-phosphate 1-dehydrogenase: Caur_0501.
2) D-Glucono-1,5-lactone 6-phosphate => 6-Phospho-D-gluconate. D-Glucono-1,5-lactone 6-phosphate + H2O <=> 6-Phospho-D-gluconate (R02035, EC 3.1.1.31). Catalysed by 6-phosphogluconolactonase: Caur_2552.
3) 6-Phospho-D-gluconate => D-Ribulose 5-phosphate. 6-Phospho-D-gluconate + NADP+ <=> D-Ribulose 5-phosphate + CO2 + NADPH + H+ (R01528, EC 1.1.1.44). Catalysed by 6-phosphogluconate dehydrogenase: Caur_0500. Alternatively: 6-Phospho-D-gluconate + NAD+ <=> D-Ribulose 5-phosphate + CO2 + NADH + H+ (R10221, EC 1.1.1.343). Catalysed by 6-phosphogluconate dehydrogenase: Caur_0500.
4) D-Ribulose 5-phosphate <=> D-Xylulose 5-phosphate (R01529, EC 5.1.3.1). Catalysed by ribulose-phosphate 3-epimerase: Caur_3197.
5) From the product of step 3: D-Ribulose 5-phosphate <=> D-Ribose 5-phosphate. D-Ribose 5-phosphate <=> D-Ribulose 5-phosphate (R01056, EC 5.3.1.6). Catalysed by ribose 5-phosphate isomerase A: Caur_3198; ribose 5-phosphate isomerase B: Caur_3092.
6) D-Ribose 5-phosphate + D-Xylulose 5-phosphate <=> Sedoheptulose 7-phosphate + D-Glyceraldehyde 3-phosphate. Sedoheptulose 7-phosphate + D-Glyceraldehyde 3-phosphate <=> D-Ribose 5-phosphate + D-Xylulose 5-phosphate (R01641, EC 2.2.1.1). Catalysed by transketolase: Caur_1827.
7) Sedoheptulose 7-phosphate + D-Glyceraldehyde 3-phosphate <=> D-Erythrose 4-phosphate + D-Fructose 6-phosphate (R08575, EC 2.2.1.2). Catalysed by transaldolase: Caur_2803.
8) D-Erythrose 4-phosphate + D-Xylulose 5-phosphate <=> D-Fructose 6-phosphate + D-Glyceraldehyde 3-phosphate. D-Fructose 6-phosphate + D-Glyceraldehyde 3-phosphate <=> D-Erythrose 4-phosphate + D-Xylulose 5-phosphate (R01067, EC 2.2.1.1). Catalysed by transketolase: Caur_1827.
9) D-Fructose 6-phosphate <=> alpha-D-Glucose 6-phosphate. alpha-D-Glucose 6-phosphate <=> D-Fructose 6-phosphate (R13199, EC 5.3.1.9). Catalysed by glucose-6-phosphate isomerase: Caur_2179.
10) alpha-D-Glucose 6-phosphate <=> beta-D-Glucose 6-phosphate (R02739, EC 5.3.1.9). Catalysed by glucose-6-phosphate isomerase: Caur_2179.

Citrate cycle (TCA cycle, Krebs cycle) (module M00009, complete in this genome)
1) Acetyl-CoA + Oxaloacetate <=> Citrate. Citrate + CoA <=> Acetyl-CoA + H2O + Oxaloacetate (R00351, EC 2.3.3.1). Catalysed by citrate synthase: Caur_3809.
2) Citrate => Isocitrate. Citrate <=> cis-Aconitate + H2O (R01325, EC 4.2.1.3). Catalysed by aconitate hydratase: Caur_3150. Then: Isocitrate <=> cis-Aconitate + H2O (R01900, EC 4.2.1.3). Catalysed by aconitate hydratase: Caur_3150. Alternatively: Citrate <=> Isocitrate (R01324, EC 4.2.1.3). Catalysed by aconitate hydratase: Caur_3150.
3) Isocitrate => 2-Oxoglutarate. Isocitrate + NADP+ <=> Oxalosuccinate + NADPH + H+ (R01899, EC 1.1.1.42). Catalysed by isocitrate dehydrogenase: Caur_2895. Then: Oxalosuccinate <=> 2-Oxoglutarate + CO2 (R00268, EC 1.1.1.42). Catalysed by isocitrate dehydrogenase: Caur_2895. Alternatively: Isocitrate + NADP+ <=> 2-Oxoglutarate + CO2 + NADPH + H+ (R00267, EC 1.1.1.42). Catalysed by isocitrate dehydrogenase: Caur_2895.
4) 2-Oxoglutarate + Enzyme N6-(lipoyl)lysine => [Dihydrolipoyllysine-residue succinyltransferase] S-succinyldihydrolipoyllysine. 2-Oxoglutarate + Thiamin diphosphate <=> 3-Carboxy-1-hydroxypropyl-ThPP + CO2 (R00621, EC 1.2.4.2). Catalysed by 2-oxoglutarate dehydrogenase E1 component: Caur_3727. Then: 3-Carboxy-1-hydroxypropyl-ThPP + Enzyme N6-(lipoyl)lysine <=> [Dihydrolipoyllysine-residue succinyltransferase] S-succinyldihydrolipoyllysine + Thiamin diphosphate (R03316, EC 1.2.4.2). Catalysed by 2-oxoglutarate dehydrogenase E1 component: Caur_3727. Alternatively: 2-Oxoglutarate + Enzyme N6-(lipoyl)lysine <=> [Dihydrolipoyllysine-residue succinyltransferase] S-succinyldihydrolipoyllysine + CO2 (R01700, EC 1.2.4.2). Catalysed by 2-oxoglutarate dehydrogenase E1 component: Caur_3727.
5) [Dihydrolipoyllysine-residue succinyltransferase] S-succinyldihydrolipoyllysine => Succinyl-CoA + Enzyme N6-(dihydrolipoyl)lysine. Succinyl-CoA + Enzyme N6-(dihydrolipoyl)lysine <=> CoA + [Dihydrolipoyllysine-residue succinyltransferase] S-succinyldihydrolipoyllysine (R02570, EC 2.3.1.61). Catalysed by 2-oxoglutarate dehydrogenase E2 component (dihydrolipoamide succinyltransferase): Caur_3726.
6) Enzyme N6-(dihydrolipoyl)lysine => Enzyme N6-(lipoyl)lysine. Enzyme N6-(dihydrolipoyl)lysine + NAD+ <=> Enzyme N6-(lipoyl)lysine + NADH + H+ (R07618, EC 1.8.1.4). Catalysed by dihydrolipoyl dehydrogenase: Caur_2840.
- Alternative to steps 4-5: 2-Oxoglutarate <=> Succinyl-CoA. 2 Reduced ferredoxin + Succinyl-CoA + CO2 + 2 H+ <=> 2 Oxidized ferredoxin + 2-Oxoglutarate + CoA (R01197, EC 1.2.7.11, 1.2.7.3). Catalysed by 2-oxoglutarate/2-oxoacid ferredoxin oxidoreductase subunit alpha: Caur_0249, Caur_0952; 2-oxoglutarate/2-oxoacid ferredoxin oxidoreductase subunit beta: Caur_0250, Caur_0953.
7) Succinyl-CoA <=> Succinate. ATP + Succinate + CoA <=> ADP + Orthophosphate + Succinyl-CoA (R00405, EC 6.2.1.5). Catalysed by succinyl-CoA synthetase alpha subunit: Caur_0702; succinyl-CoA synthetase beta subunit: Caur_1121.
8) Succinate <=> Fumarate. Reaction R02164 (Caur_1881, Caur_1880, Caur_1882), as in step 11 of module M00376.
9) Fumarate <=> (S)-Malate. Reaction R01082 (Caur_1443), as in step 12 of module M00376.
10) (S)-Malate <=> Oxaloacetate. (S)-Malate + NAD+ <=> Oxaloacetate + NADH + H+ (R00342, EC 1.1.1.37). Catalysed by malate dehydrogenase: Caur_0900.

Glycolysis, core module involving three-carbon compounds (module M00002, complete in this genome)
1) Glycerone phosphate <=> D-Glyceraldehyde 3-phosphate. D-Glyceraldehyde 3-phosphate <=> Glycerone phosphate (R01015, EC 5.3.1.1). Catalysed by triosephosphate isomerase (TIM): Caur_3825.
2) D-Glyceraldehyde 3-phosphate <=> 3-Phospho-D-glyceroyl phosphate. D-Glyceraldehyde 3-phosphate + Orthophosphate + NAD+ <=> 3-Phospho-D-glyceroyl phosphate + NADH + H+ (R01061, EC 1.2.1.12). Catalysed by glyceraldehyde 3-phosphate dehydrogenase (phosphorylating): Caur_3729.
3) 3-Phospho-D-glyceroyl phosphate <=> 3-Phospho-D-glycerate. ATP + 3-Phospho-D-glycerate <=> ADP + 3-Phospho-D-glyceroyl phosphate (R01512, EC 2.7.2.3). Catalysed by phosphoglycerate kinase: Caur_2821.
4) 3-Phospho-D-glycerate <=> 2-Phospho-D-glycerate. 2-Phospho-D-glycerate <=> 3-Phospho-D-glycerate (R01518, EC 5.4.2.11, 5.4.2.12). Catalysed by 2,3-bisphosphoglycerate-dependent phosphoglycerate mutase: Caur_2937; 2,3-bisphosphoglycerate-independent phosphoglycerate mutase: Caur_1142.
5) 2-Phospho-D-glycerate <=> Phosphoenolpyruvate. 2-Phospho-D-glycerate <=> Phosphoenolpyruvate + H2O (R00658, EC 4.2.1.11). Catalysed by enolase 1/2/3: Caur_3808.
6) Phosphoenolpyruvate => Pyruvate. ATP + Pyruvate <=> ADP + Phosphoenolpyruvate (R00200, EC 2.7.1.40). Catalysed by pyruvate kinase: Caur_3128.

Glyoxylate cycle (module M00012, complete in this genome)
1) Acetyl-CoA + Oxaloacetate <=> Citrate. Reaction R00351 (Caur_3809), as in step 1 of module M00009.
2) Citrate => cis-Aconitate. Reaction R01325 (Caur_3150), as in step 2 of module M00009.
3) cis-Aconitate => Isocitrate. Reaction R01900 (Caur_3150), as in step 2 of module M00009.
4) Isocitrate => Glyoxylate. Isocitrate <=> Succinate + Glyoxylate (R00479, EC 4.1.3.1). Catalysed by isocitrate/methylisocitrate lyase: Caur_3889.
5) Acetyl-CoA + Glyoxylate => (S)-Malate. (S)-Malate + CoA <=> Acetyl-CoA + H2O + Glyoxylate (R00472, EC 2.3.3.9). Catalysed by malate synthase: Caur_2969. Alternatively: Reaction R00473 (Caur_0174), as in step 14 of module M00376. Then: L-Malyl-CoA + H2O <=> (S)-Malate + CoA (R10612). No gene is listed for this reaction.
6) (S)-Malate <=> Oxaloacetate. Reaction R00342 (Caur_0900), as in step 10 of module M00009.

Glycine cleavage system (module M00621, complete in this genome)
1) Glycine + Lipoylprotein <=> [Protein]-S8-aminomethyldihydrolipoyllysine + CO2 (R03425, EC 1.4.4.2). Catalysed by glycine cleavage system P protein (glycine dehydrogenase) subunit 1: Caur_3499; glycine cleavage system P protein (glycine dehydrogenase) subunit 2: Caur_3501.
2) [Protein]-S8-aminomethyldihydrolipoyllysine + Tetrahydrofolate <=> Dihydrolipoylprotein + 5,10-Methylenetetrahydrofolate + Ammonia (R04125, EC 2.1.2.10). Catalysed by glycine cleavage system T protein (aminomethyltransferase): Caur_3497.
3) Dihydrolipoylprotein => Lipoylprotein. Dihydrolipoylprotein + NAD+ <=> Lipoylprotein + NADH + H+ (R03815, EC 1.8.1.4). Catalysed by dihydrolipoyl dehydrogenase: Caur_2840.
4) From the substrate of step 2: Glycine + Tetrahydrofolate => Ammonia + 5,10-Methylenetetrahydrofolate. Glycine + Tetrahydrofolate + NAD+ <=> 5,10-Methylenetetrahydrofolate + Ammonia + CO2 + NADH + H+ (R01221, EC 1.4.1.27). Catalysed by glycine cleavage system P protein (glycine dehydrogenase) subunit 1: Caur_3499; glycine cleavage system P protein (glycine dehydrogenase) subunit 2: Caur_3501; dihydrolipoyl dehydrogenase: Caur_2840; glycine cleavage system T protein (aminomethyltransferase): Caur_3497; glycine cleavage system H protein: Caur_3498.

Serine biosynthesis, glycerate-3P => serine (module M00020, complete in this genome)
1) 3-Phospho-D-glycerate => 3-Phosphonooxypyruvate. 3-Phospho-D-glycerate + NAD+ <=> 3-Phosphonooxypyruvate + NADH + H+ (R01513, EC 1.1.1.95). Catalysed by D-3-phosphoglycerate dehydrogenase / 2-oxoglutarate reductase: Caur_0280.
2) 3-Phosphonooxypyruvate => O-Phospho-L-serine. O-Phospho-L-serine + 2-Oxoglutarate <=> 3-Phosphonooxypyruvate + L-Glutamate (R04173, EC 2.6.1.52). Catalysed by phosphoserine aminotransferase: Caur_0993.
3) O-Phospho-L-serine => L-Serine. O-Phospho-L-serine + H2O <=> L-Serine + Orthophosphate (R00582, EC 3.1.3.3). Catalysed by phosphoserine phosphatase: Caur_0633.

Pyruvate oxidation, pyruvate => acetyl-CoA (module M00307, complete in this genome)
1) Pyruvate + Thiamin diphosphate => 2-(alpha-Hydroxyethyl)thiamine diphosphate. Pyruvate + Thiamin diphosphate <=> 2-(alpha-Hydroxyethyl)thiamine diphosphate + CO2 (R00014, EC 1.2.4.1). Catalysed by pyruvate dehydrogenase E1 component subunit alpha: Caur_1972; pyruvate dehydrogenase E1 component subunit beta: Caur_1973; pyruvate dehydrogenase E1 component: Caur_2805.
2) 2-(alpha-Hydroxyethyl)thiamine diphosphate + Enzyme N6-(lipoyl)lysine <=> [Dihydrolipoyllysine-residue acetyltransferase] S-acetyldihydrolipoyllysine + Thiamin diphosphate (R03270, EC 1.2.4.1). Catalysed by pyruvate dehydrogenase E1 component subunit alpha: Caur_1972; pyruvate dehydrogenase E1 component subunit beta: Caur_1973; pyruvate dehydrogenase E1 component: Caur_2805.
3) [Dihydrolipoyllysine-residue acetyltransferase] S-acetyldihydrolipoyllysine => Acetyl-CoA + Enzyme N6-(dihydrolipoyl)lysine. Acetyl-CoA + Enzyme N6-(dihydrolipoyl)lysine <=> CoA + [Dihydrolipoyllysine-residue acetyltransferase] S-acetyldihydrolipoyllysine (R02569, EC 2.3.1.12). Catalysed by pyruvate dehydrogenase E2 component (dihydrolipoyllysine-residue acetyltransferase): Caur_1333, Caur_1974.
- Alternative to steps 1-3: Pyruvate => Acetyl-CoA. Pyruvate + CoA + NAD+ <=> Acetyl-CoA + CO2 + NADH + H+ (R00209, EC 1.2.1.104). Catalysed by pyruvate dehydrogenase E1 component subunit alpha: Caur_1972; pyruvate dehydrogenase E1 component subunit beta: Caur_1973; pyruvate dehydrogenase E1 component: Caur_2805; dihydrolipoyl dehydrogenase: Caur_2840; pyruvate dehydrogenase E2 component (dihydrolipoyllysine-residue acetyltransferase): Caur_1333, Caur_1974. Alternatively: 2 Reduced ferredoxin + Acetyl-CoA + CO2 + 2 H+ <=> 2 Oxidized ferredoxin + Pyruvate + CoA (R01196, EC 1.2.7.1, 1.2.7.11). Catalysed by 2-oxoglutarate/2-oxoacid ferredoxin oxidoreductase subunit alpha: Caur_0249, Caur_0952; 2-oxoglutarate/2-oxoacid ferredoxin oxidoreductase subunit beta: Caur_0250, Caur_0953; pyruvate-ferredoxin/flavodoxin oxidoreductase: Caur_2080. Alternatively: Pyruvate + CoA + Oxidized flavodoxin <=> Acetyl-CoA + CO2 + Reduced flavodoxin (R10866, EC 1.2.8.1). Catalysed by pyruvate-ferredoxin/flavodoxin oxidoreductase: Caur_2080.
4) Enzyme N6-(dihydrolipoyl)lysine => Enzyme N6-(lipoyl)lysine. Reaction R07618 (Caur_2840), as in step 6 of module M00009.

Cysteine biosynthesis, serine => cysteine (module M00021, complete in this genome)
1) L-Serine => O-Acetyl-L-serine. L-Serine + Acetyl-CoA <=> O-Acetyl-L-serine + CoA (R00586, EC 2.3.1.30). Catalysed by serine O-acetyltransferase: Caur_1642, Caur_1841.
2) O-Acetyl-L-serine + Hydrogen sulfide => L-Cysteine. O-Acetyl-L-serine + Hydrogen sulfide <=> L-Cysteine + Acetate (R00897, EC 2.5.1.47). Catalysed by cysteine synthase: Caur_1341.

Reductive citrate cycle (Arnon-Buchanan cycle) (module M00173, partly present)
1) Acetyl-CoA <=> Pyruvate. Reaction R01196 (Caur_0249, Caur_0952, Caur_0250, Caur_0953, Caur_2080), as in the alternative to steps 1-3 of module M00307. Alternatively: Reaction R10866 (Caur_2080), as in the alternative to steps 1-3 of module M00307.
2) Pyruvate => Phosphoenolpyruvate. ATP + Pyruvate + Orthophosphate <=> AMP + Phosphoenolpyruvate + Diphosphate (R00206, EC 2.7.9.1). Catalysed by pyruvate, orthophosphate dikinase: Caur_2963.
3) Phosphoenolpyruvate => Oxaloacetate. Orthophosphate + Oxaloacetate <=> H2O + Phosphoenolpyruvate + CO2 (R00345, EC 4.1.1.31). Catalysed by phosphoenolpyruvate carboxylase: Caur_3161, Caur_3888.
4) Oxaloacetate <=> (S)-Malate. Reaction R00342 (Caur_0900), as in step 10 of module M00009.
5) (S)-Malate <=> Fumarate. Reaction R01082 (Caur_1443), as in step 12 of module M00376.
6) Fumarate <=> Succinate. Reaction R02164 (Caur_1881, Caur_1880, Caur_1882), as in step 11 of module M00376.
7) Succinate <=> Succinyl-CoA. Reaction R00405 (Caur_0702, Caur_1121), as in step 7 of module M00009.
8) Succinyl-CoA <=> 2-Oxoglutarate. Reaction R01197 (Caur_0249, Caur_0952, Caur_0250, Caur_0953), as in the alternative to steps 4-5 of module M00009.
9) 2-Oxoglutarate <=> Isocitrate. Reaction R00267 (Caur_2895), as in step 3 of module M00009.
10) Isocitrate => cis-Aconitate. Reaction R01900 (Caur_3150), as in step 2 of module M00009.
11) cis-Aconitate => Citrate. Reaction R01325 (Caur_3150), as in step 2 of module M00009.
12) Citrate => (3S)-Citryl-CoA. Reaction R01322. No gene is listed for this step.
13) (3S)-Citryl-CoA => Oxaloacetate + Acetyl-CoA. Reaction R00354. No gene is listed for this step.

Reductive pentose phosphate cycle (Calvin cycle) (module M00165, partly present)
1) CO2 + D-Ribulose 1,5-bisphosphate => 3-Phospho-D-glycerate. Reaction R00024. No gene is listed for this step.
2) 3-Phospho-D-glycerate <=> 3-Phospho-D-glyceroyl phosphate. Reaction R01512 (Caur_2821), as in step 3 of module M00002.
3) 3-Phospho-D-glyceroyl phosphate <=> D-Glyceraldehyde 3-phosphate. Reaction R01061 (Caur_3729), as in step 2 of module M00002.
4) D-Glyceraldehyde 3-phosphate <=> Glycerone phosphate. Reaction R01015 (Caur_3825), as in step 1 of module M00002.
5) D-Glyceraldehyde 3-phosphate + Glycerone phosphate <=> D-Fructose 1,6-bisphosphate. Reaction R01068. No gene is listed for this step.
6) D-Fructose 1,6-bisphosphate => D-Fructose 6-phosphate. D-Fructose 1,6-bisphosphate + H2O <=> D-Fructose 6-phosphate + Orthophosphate (R00762, EC 3.1.3.11). Catalysed by fructose-1,6-bisphosphatase II: Caur_1234, Caur_3319.
7) D-Fructose 6-phosphate + D-Glyceraldehyde 3-phosphate <=> D-Erythrose 4-phosphate + D-Xylulose 5-phosphate. Reaction R01067 (Caur_1827), as in step 8 of module M00004.
8) D-Erythrose 4-phosphate + Glycerone phosphate => Sedoheptulose 1,7-bisphosphate. Reaction R01829. No gene is listed for this step.
9) From the product of step 7: D-Erythrose 4-phosphate + D-Fructose 6-phosphate <=> Sedoheptulose 7-phosphate + D-Glyceraldehyde 3-phosphate. Reaction R08575 (Caur_2803), as in step 7 of module M00004.
10) From the product of step 8: Sedoheptulose 1,7-bisphosphate => Sedoheptulose 7-phosphate. Reaction R01845. No gene is listed for this step.
11) Sedoheptulose 7-phosphate + D-Glyceraldehyde 3-phosphate <=> D-Ribose 5-phosphate + D-Xylulose 5-phosphate. Reaction R01641 (Caur_1827), as in step 6 of module M00004.
12) D-Ribose 5-phosphate <=> D-Ribulose 5-phosphate. Reaction R01056 (Caur_3198, Caur_3092), as in step 5 of module M00004.
13) From the product of step 11: D-Xylulose 5-phosphate <=> D-Ribulose 5-phosphate. Reaction R01529 (Caur_3197), as in step 4 of module M00004.
14) D-Ribulose 5-phosphate => D-Ribulose 1,5-bisphosphate. ATP + D-Ribulose 5-phosphate <=> ADP + D-Ribulose 1,5-bisphosphate (R01523, EC 2.7.1.19). Catalysed by phosphoribulokinase: Caur_2804.

Glycolysis (Embden-Meyerhof pathway), glucose => pyruvate (module M00001, partly present)
1) alpha-D-Glucose => alpha-D-Glucose 6-phosphate. ATP + alpha-D-Glucose <=> ADP + alpha-D-Glucose 6-phosphate (R01786, EC 2.7.1.2). Catalysed by glucokinase: Caur_3196.
2) alpha-D-Glucose 6-phosphate <=> D-Fructose 6-phosphate. Reaction R13199 (Caur_2179), as in step 9 of module M00004.
3) D-Fructose 6-phosphate => D-Fructose 1,6-bisphosphate. ATP + D-Fructose 6-phosphate <=> ADP + D-Fructose 1,6-bisphosphate (R00756, EC 2.7.1.11). Catalysed by 6-phosphofructokinase 1: Caur_0869; ATP-dependent phosphofructokinase / diphosphate-dependent phosphofructokinase: Caur_0258.
4) D-Fructose 1,6-bisphosphate <=> Glycerone phosphate + D-Glyceraldehyde 3-phosphate. Reaction R01068. No gene is listed for this step.
5) Glycerone phosphate <=> D-Glyceraldehyde 3-phosphate. Reaction R01015 (Caur_3825), as in step 1 of module M00002.
6) D-Glyceraldehyde 3-phosphate <=> 3-Phospho-D-glyceroyl phosphate. Reaction R01061 (Caur_3729), as in step 2 of module M00002.
7) 3-Phospho-D-glyceroyl phosphate <=> 3-Phospho-D-glycerate. Reaction R01512 (Caur_2821), as in step 3 of module M00002.
8) 3-Phospho-D-glycerate <=> 2-Phospho-D-glycerate. Reaction R01518 (Caur_2937, Caur_1142), as in step 4 of module M00002.
9) 2-Phospho-D-glycerate <=> Phosphoenolpyruvate. Reaction R00658 (Caur_3808), as in step 5 of module M00002.
10) Phosphoenolpyruvate => Pyruvate. Reaction R00200 (Caur_3128), as in step 6 of module M00002.

Ethylmalonyl pathway (module M00373, partly present)
1) Acetyl-CoA <=> Acetoacetyl-CoA. 2 Acetyl-CoA <=> CoA + Acetoacetyl-CoA (R00238, EC 2.3.1.9). Catalysed by acetyl-CoA C-acetyltransferase: Caur_0234, Caur_1461, Caur_1540.
2) Acetoacetyl-CoA <=> (R)-3-Hydroxybutanoyl-CoA. (R)-3-Hydroxybutanoyl-CoA + NADP+ <=> Acetoacetyl-CoA + NADPH + H+ (R01977, EC 1.1.1.36). Catalysed by acetoacetyl-CoA reductase: Caur_1462.
3) (R)-3-Hydroxybutanoyl-CoA <=> Crotonoyl-CoA. Reaction R03027. No gene is listed for this step.
4) Crotonoyl-CoA => (2S)-Ethylmalonyl-CoA. Reaction R09291. No gene is listed for this step.
5) (2S)-Ethylmalonyl-CoA <=> (2R)-Ethylmalonyl-CoA (R09979, EC 5.1.99.1). Catalysed by methylmalonyl-CoA/ethylmalonyl-CoA epimerase: Caur_3037.
6) (2R)-Ethylmalonyl-CoA => (2S)-Methylsuccinyl-CoA. Reaction R09292. No gene is listed for this step.
7) (2S)-Methylsuccinyl-CoA => 2-Methylfumaryl-CoA. Reaction R09293. No gene is listed for this step.
8) 2-Methylfumaryl-CoA <=> L-erythro-3-Methylmalyl-CoA. Reaction R05076 (Caur_0173), as in step 16 of module M00376.
9) L-erythro-3-Methylmalyl-CoA <=> Propanoyl-CoA + Glyoxylate. Reaction R00934 (Caur_0174), as in step 15 of module M00376.
10) Glyoxylate <=> L-Malyl-CoA. Reaction R00473 (Caur_0174), as in step 14 of module M00376.
11) L-Malyl-CoA => (S)-Malate. Reaction R10612. No gene is listed for this step.
12) From the product of step 9: Propanoyl-CoA => (S)-Methylmalonyl-CoA. Reaction R01859 (Caur_1378, Caur_2034), as in step 7 of module M00376.
13) (S)-Methylmalonyl-CoA => (R)-Methylmalonyl-CoA. Reaction R02765 (Caur_3037), as in step 8 of module M00376.
14) (R)-Methylmalonyl-CoA => Succinyl-CoA. Reaction R00833 (Caur_2508, Caur_2509, Caur_1844, Caur_0042), as in step 9 of module M00376.

Formaldehyde assimilation, serine pathway (module M00346, partly present)
1) Glycine => L-Serine. 5,10-Methylenetetrahydrofolate + Glycine + H2O <=> Tetrahydrofolate + L-Serine (R00945, EC 2.1.2.1). Catalysed by glycine hydroxymethyltransferase: Caur_2543.
2) L-Serine => Hydroxypyruvate. Reaction R00588. No gene is listed for this step.
3) Hydroxypyruvate => D-Glycerate. Reaction R01388. No gene is listed for this step.
4) D-Glycerate => 2-Phospho-D-glycerate. D-Glycerate + ATP <=> 2-Phospho-D-glycerate + ADP (R08572, EC 2.7.1.165). Catalysed by glycerate 2-kinase: Caur_0619.
5) 2-Phospho-D-glycerate <=> Phosphoenolpyruvate. Reaction R00658 (Caur_3808), as in step 5 of module M00002.
6) Phosphoenolpyruvate => Oxaloacetate. Reaction R00345 (Caur_3161, Caur_3888), as in step 3 of module M00173.
7) Oxaloacetate <=> (S)-Malate. Reaction R00342 (Caur_0900), as in step 10 of module M00009.
8) (S)-Malate => L-Malyl-CoA. Reaction R01256. No gene is listed for this step.
9) L-Malyl-CoA <=> Glyoxylate. Reaction R00473 (Caur_0174), as in step 14 of module M00376.
10) Glyoxylate => Glycine. Reaction R00588. No gene is listed for this step.

Further reactions
- (S)-3-Hydroxybutanoyl-CoA <=> Acetoacetyl-CoA. (S)-3-Hydroxybutanoyl-CoA + NAD+ <=> Acetoacetyl-CoA + NADH + H+ (R01975, EC 1.1.1.35). Catalysed by 3-hydroxyacyl-CoA dehydrogenase: Caur_3221.
- (S)-Malate <=> Pyruvate. (S)-Malate + NAD+ <=> Pyruvate + CO2 + NADH + H+ (R00214, EC 1.1.1.38). Catalysed by malate dehydrogenase (oxaloacetate-decarboxylating): Caur_1614.
- Acetate => Acetyl-CoA. ATP + Acetate + CoA <=> AMP + Diphosphate + Acetyl-CoA (R00235, EC 6.2.1.1). Catalysed by acetyl-CoA synthetase: Caur_0003.
- Formate + Tetrahydrofolate => 10-Formyltetrahydrofolate. Tetrahydrofolate + Formate + ATP <=> ADP + Orthophosphate + 10-Formyltetrahydrofolate (R00943, EC 6.3.4.3). Catalysed by formate--tetrahydrofolate ligase: Caur_2634.
- 10-Formyltetrahydrofolate => 5,10-Methenyltetrahydrofolate. 5,10-Methenyltetrahydrofolate + H2O <=> 10-Formyltetrahydrofolate + H+ (R01655, EC 3.5.4.9). Catalysed by methylenetetrahydrofolate dehydrogenase (NADP+) / methenyltetrahydrofolate cyclohydrolase: Caur_3281; methenyltetrahydrofolate cyclohydrolase: Caur_3280.
- 5,10-Methenyltetrahydrofolate => 5,10-Methylenetetrahydrofolate. 5,10-Methylenetetrahydrofolate + NADP+ <=> 5,10-Methenyltetrahydrofolate + NADPH (R01220, EC 1.5.1.5). Catalysed by methylenetetrahydrofolate dehydrogenase (NADP+) / methenyltetrahydrofolate cyclohydrolase: Caur_3281.
- 5,10-Methylenetetrahydrofolate => 5-Methyltetrahydrofolate. 5-Methyltetrahydrofolate + NAD+ <=> 5,10-Methylenetetrahydrofolate + NADH + H+ (R07168, EC 1.5.1.54). Catalysed by methylenetetrahydrofolate reductase (NADH): Caur_1457.
- Propanoyl-CoA => Propenoyl-CoA. Electron-transferring flavoprotein + Propanoyl-CoA <=> Reduced electron-transferring flavoprotein + Propenoyl-CoA (R04432, EC 1.3.8.1). Catalysed by butyryl-CoA dehydrogenase: Caur_3163.
- D-Ribose 5-phosphate <=> 5-Phospho-alpha-D-ribose 1-diphosphate. ATP + D-Ribose 5-phosphate <=> AMP + 5-Phospho-alpha-D-ribose 1-diphosphate (R01049, EC 2.7.6.1). Catalysed by ribose-phosphate pyrophosphokinase: Caur_2197, Caur_3604.
- 2-Oxoglutarate <=> L-Glutamate. L-Glutamate + NADP+ + H2O <=> 2-Oxoglutarate + Ammonia + NADPH + H+ (R00248, EC 1.4.1.3). Catalysed by glutamate dehydrogenase (NAD(P)+): Caur_1698, Caur_2070.
- (Z)-But-2-ene-1,2,3-tricarboxylate <=> (2S,3R)-3-Hydroxybutane-1,2,3-tricarboxylate. (2S,3R)-3-Hydroxybutane-1,2,3-tricarboxylate <=> (Z)-But-2-ene-1,2,3-tricarboxylate + H2O (R04425, EC 4.2.1.99). Catalysed by aconitate hydratase A / 2-methylisocitrate dehydratase: Caur_3150.
- D-Glyceraldehyde => D-Glycerate. D-Glyceraldehyde + H2O + Oxidized ferredoxin <=> D-Glycerate + H+ + Reduced ferredoxin (R08571, EC 1.2.7.5). Catalysed by aldehyde:ferredoxin oxidoreductase: Caur_1533.
- Butanoyl-CoA => Crotonoyl-CoA. Butanoyl-CoA + FAD <=> FADH2 + Crotonoyl-CoA (R01175, EC 1.3.8.1). Catalysed by butyryl-CoA dehydrogenase: Caur_3163.
- 2-Oxoglutarate => Succinyl-CoA. 2-Oxoglutarate + CoA + NAD+ <=> Succinyl-CoA + CO2 + NADH + H+ (R08549, EC 1.2.1.105). Catalysed by 2-oxoglutarate dehydrogenase E1 component: Caur_3727; dihydrolipoyl dehydrogenase: Caur_2840; 2-oxoglutarate dehydrogenase E2 component (dihydrolipoamide succinyltransferase): Caur_3726.
- alpha-D-Glucose 6-phosphate <=> beta-D-Fructose 6-phosphate (R02740, EC 5.3.1.9). Catalysed by glucose-6-phosphate isomerase: Caur_2179.
- L-Serine => Ammonia + Pyruvate. L-Serine <=> Pyruvate + Ammonia (R00220, EC 4.3.1.19). Catalysed by threonine dehydratase: Caur_1249, Caur_2585, Caur_3892.

Modules complete in this genome
- Serine biosynthesis, glycerate-3P => serine (M00020)
- Cysteine biosynthesis, serine => cysteine (M00021)
- Citrate cycle, first carbon oxidation, oxaloacetate => 2-oxoglutarate (M00010)
- Citrate cycle, second carbon oxidation, 2-oxoglutarate => oxaloacetate (M00011)
- Glyoxylate cycle (M00012)
- Glycolysis, core module involving three-carbon compounds (M00002)
- Pentose phosphate pathway (Pentose phosphate cycle) (M00004)
- PRPP biosynthesis, ribose-5P => PRPP (M00005)
- Pentose phosphate pathway, oxidative phase, glucose-6P => ribulose-5P (M00006)
- Pentose phosphate pathway, non-oxidative phase, fructose-6P => ribose-5P (M00007)
- Citrate cycle (TCA cycle, Krebs cycle) (M00009)
- 3-Hydroxypropionate bi-cycle (M00376)
- Glycine cleavage system (M00621)
- CAM (Crassulacean acid metabolism), dark (M00168)
- Pyruvate oxidation, pyruvate => acetyl-CoA (M00307)
